673548.0 (lanl/friendlyNets): Peptidoglycan biosynthesis
Organism: Comamonas terrae
7 reactions and 5 genes.
The model file names no subsystems; reactions are grouped by the subsystem or pathway that their identifiers have in BiGG, VMH, KEGG or MetaCyc, so a group may be only a fragment of its pathway.

reaction | equation | compartment | EC | gene rule | PMID
rxn03141_c0: UDP-N-acetylmuramoyl-L-alanyl-D-glutamyl-L-lysine:alanyl-D-alanine | UDP-N-acetylmuramoyl-L-alanyl-gamma-D-glutamyl-L-lysine + ATP + Ala-Ala → ADP + Phosphate + H+ + UDPMurAc(oyl-L-Ala-D-gamma-Glu-L-Lys-D-Ala-D-Ala) | cytosol | 6.3.2.10 | Cte04_RS19210 [WP_066482768.1] | -
rxn03903_c0: UDPMurAc(oyl-L-Ala-D-gamma-Glu-L-Lys-D-Ala-D-Ala):undecaprenyl-phosphate phospho-N-acetylmuramoyl-pentapeptide-transferase | Undecaprenylphosphate + UDPMurAc(oyl-L-Ala-D-gamma-Glu-L-Lys-D-Ala-D-Ala) ⇌ MurAc(oyl-L-Ala-D-gamma-Glu-L-Lys-D-Ala-D-Ala)-diphospho- undecaprenol + UMP | cytosol | 2.7.8.13 | mraY [WP_066482757.1] | -
rxn03904_c0: UDP-N-acetylmuramoyl-L-alanyl-gamma-D-glutamyl-meso-2,6-diaminopimeloyl-D-alanyl-D-alanine:undecaprenyl-phosphate phospho-N-acetylmuramoyl-pentapeptide-transferase | UDP-N-acetylmuramoyl-L-alanyl-D-glutamyl-6-carboxy-L-lysyl-D-alanyl- D-alanine + Undecaprenylphosphate ⇌ UMP + Undecaprenyl-diphospho-N-acetylmuramoyl-L-alanyl-D-glutamyl-meso-2-6-diaminopimeloyl-D-alanyl-D-alanine | cytosol | 2.7.8.13 | mraY [WP_066482757.1] | -
rxn03408_c0: UDP-N-acetyl-D-glucosamine:undecaprenyl-diphospho-N-acetylmuramoyl-L-alanyl-gamma-D-glutamyl-meso-2,6-diaminopimeloyl-D-alanyl-D-alanine 4-beta-N-acetylglucosaminlytransferase | UDP-N-acetylglucosamine + Undecaprenyl-diphospho-N-acetylmuramoyl-L-alanyl-D-glutamyl-meso-2-6-diaminopimeloyl-D-alanyl-D-alanine ⇌ UDP + Undecaprenyl-diphospho-N-acetylmuramoyl--N-acetylglucosamine-L-ala-D-glu-meso-2-6-diaminopimeloyl-D-ala-D-ala | cytosol | 2.4.1.227 | murG [WP_066482746.1] | -
rxn03933_c0: UDP-N-acetyl-D-glucosamine:N-acetyl-alpha-D-muramyl(oyl-L-Ala-gamma-D-Glu-L-Lys-D-Ala-D-Ala)-diphosphoundecaprenol 4-beta-N-acetylglucosaminlytransferase | UDP-N-acetylglucosamine + MurAc(oyl-L-Ala-D-gamma-Glu-L-Lys-D-Ala-D-Ala)-diphospho- undecaprenol ⇌ UDP + Undecaprenyl-diphospho-N-acetylmuramoyl-(N-acetylglucosamine)-L-alanyl-gamma-D-glutamyl-L-lysyl-D-alanyl-D-alanine | cytosol | 2.4.1.227 | murG [WP_066482746.1] | -
rxn03407_c0: Undecaprenyl-diphospho-N-acetylmuramoyl-(N-acetylglucosamine)-L-alanyl-gamma-D-glutamyl-L-lysyl-D-alanyl-D-alanine:ammonia ligase (ADP-forming) | Undecaprenyl-diphospho-N-acetylmuramoyl-(N-acetylglucosamine)-L-alanyl-gamma-D-glutamyl-L-lysyl-D-alanyl-D-alanine + ATP + NH3 → Undecaprenyl-diphospho-N-acetylmuramoyl-(N-acetylglucosamine)-L-alanyl-D-isoglutaminyl-L-lysyl-D-alanyl-D-alanine + ADP + Phosphate + H+ | cytosol | 6.3.5.- | glnA [WP_066471460.1] | -
rxn03901_c0: Undecaprenyl-diphosphate phosphohydrolase | H2O + Bactoprenyl diphosphate → Phosphate + 2 H+ + Undecaprenylphosphate | cytosol | 3.6.1.27 | Cte04_RS10670 [WP_066476457.1] | -